One subsystem of EMBL GEMs Corynebacterium jeikeium FDAARGOS 328, a genome-scale metabolic model of Corynebacterium jeikeium FDAARGOS 328: 3 reactions and 3 genes.
The model file names no subsystems; reactions are grouped by the subsystem or pathway that their identifiers have in BiGG, VMH, KEGG or MetaCyc, so a group may be only a fragment of its pathway.

reaction | equation | compartment | EC | gene rule | PMID
Pyruvate carboxylase | ATP + Bicarbonate + Pyruvate => ADP + H+ + Oxaloacetate + Phosphate | cytosol | 6.4.1.1 | WP_016422657.1 or WP_049171558.1 | -
Pyruvate dehydrogenase (dihydrolipoamide dehydrogenase) reversible | NAD+ + Dihydrolipoamide => H+ + NADH + Lipoamide | cytosol | 1.8.1.4 | WP_070546388.1 | -
Oxoglutarate dehydrogenase (lipoamide) | 2-Oxoglutarate + H+ + Lipoamide <=> CO2 + S Succinyldihydrolipoamide | cytosol | 1.2.4.2 | - | -

Subsystem: TCA cycle